Fatty acid biosynthesis in Pseudomonas aeruginosa MSH 10
Subsystem of AGORA2 Pseudomonas aeruginosa MSH 10, a genome-scale metabolic model of Pseudomonas aeruginosa MSH 10, version 2.01. It holds 3 reactions and 11 genes.
Reactions are grouped by the subsystem they have in other AGORA2 strains.

1. 3-Hydroxy-OPC4-CoA :NAD+ Oxidoreductase
   3-Hydroxy-OPC4-CoA + Nicotinamide adenine dinucleotide <-> 3-Oxo-OPC4-CoA + proton + Nicotinamide adenine dinucleotide - reduced  (cytoplasm)
   Genes: WP_003120403.1 or L346_RS30825 or WP_016263663.1 or WP_016263178.1 or L346_RS20920 or L346_RS20365 or L346_RS13070 or WP_003100703.1 or L346_RS29805 or L346_RS15960 or WP_003123194.1

2. 3-Hydroxy-OPC6-CoA:NAD+ Oxidoreductase
   3-Hydroxy-OPC6-CoA + Nicotinamide adenine dinucleotide <-> 3-Oxo-OPC6-CoA + proton + Nicotinamide adenine dinucleotide - reduced  (cytoplasm)
   Genes: L346_RS15960 or WP_003123194.1 or L346_RS13070 or L346_RS20365 or WP_003100703.1 or L346_RS29805 or WP_016263178.1 or L346_RS20920 or WP_003120403.1 or WP_016263663.1 or L346_RS30825

3. 3-Hydroxy-OPC8-CoA:NAD+ Oxidoreductase
   3-Hydroxy-OPC8-CoA + Nicotinamide adenine dinucleotide <-> 3-Oxo-OPC8-CoA + proton + Nicotinamide adenine dinucleotide - reduced  (cytoplasm)
   Genes: WP_003123194.1 or L346_RS15960 or L346_RS13070 or L346_RS20365 or L346_RS29805 or WP_003100703.1 or L346_RS20920 or WP_016263178.1 or WP_003120403.1 or WP_016263663.1 or L346_RS30825

Genes: WP_003120403.1, L346_RS30825, WP_016263663.1, WP_016263178.1, L346_RS20920, L346_RS20365, L346_RS13070, WP_003100703.1, L346_RS29805, L346_RS15960, WP_003123194.1